SRR9220014.asm1 (Gibbons-Lab/2021_microbiome_course_data): Vitamins and Cofactor Biosynthesis
Organism: an organism or community that the file does not name
7 reactions and 6 genes.
The model file names no subsystems; reactions are grouped by the subsystem or pathway that their identifiers have in BiGG, VMH, KEGG or MetaCyc, so a group may be only a fragment of its pathway.

1. Adenosylcobinamide-phosphate synthase, EC 6.3.1.10
   Adenosyl-cobyric acid + D-1-Aminopropan-2-ol O-phosphate + ATP => Adenosyl cobinamide phosphate + ADP + H+ + Phosphate  (cytosol)
   Genes: k141_1622_222 or k141_1622_235

2. Hydroxymethylpyrimidine kinase (CTP)
   4-Amino-5-hydroxymethyl-2-methylpyrimidine + CTP => 4-Amino-2-methyl-5-phosphomethylpyrimidine + CDP + H+  (cytosol)
   Genes: k141_1622_150

3. Hydroxymethylpyrimidine kinase (UTP)
   4-Amino-5-hydroxymethyl-2-methylpyrimidine + UTP => 4-Amino-2-methyl-5-phosphomethylpyrimidine + H+ + UDP  (cytosol)
   Genes: k141_1622_150

4. Hydroxymethylpyrimidine kinase (GTP)
   4-Amino-5-hydroxymethyl-2-methylpyrimidine + GTP => 4-Amino-2-methyl-5-phosphomethylpyrimidine + GDP + H+  (cytosol)
   Genes: k141_1622_150

5. 5,10-methylenetetrahydrofolate reductase (FADH2), EC 1.7.99.5
   Flavin adenine dinucleotide reduced + H+ + 5,10-Methylenetetrahydrofolate => 5-Methyltetrahydrofolate + Flavin adenine dinucleotide oxidized  (cytosol)
   Genes: k141_850_8

6. Phosphopantothenate-cysteine ligase, EC 6.3.2.5
   D-4'-Phosphopantothenate + CTP + L-Cysteine => N-((R)-4-Phosphopantothenoyl)-L-cysteine + CDP + H+ + Phosphate  (cytosol)
   Genes: k141_1450_58

7. Protoporphyrinogen oxidase (anaerobic, menaquinone)
   3 Menaquinone 8 + Protoporphyrinogen IX => 3 Menaquinol 8 + Protoporphyrin  (cytosol)
   Genes: k141_1756_1

Genes: k141_1622_222, k141_1622_235, k141_1622_150, k141_850_8, k141_1450_58, k141_1756_1